One subsystem of AGORA2 Enterococcus faecalis R712, a genome-scale metabolic model of Enterococcus faecalis R712, version 2.01: 6 reactions and 4 genes.

1. UDP-apiose:apigenin 7-O-beta-D-glucoside 2-O-beta-D-apiofuranosyltransferase
   Apigenin 7-O-beta-D-glucoside + UDP-apiose ⇌ Apigenin 7-O-[beta-D-apiosyl-(1->2)-beta-D-glucoside] + H+ + UDP  (cytosol)
   Genes: HMPREF9377_RS11655

2. Digalacturonate hydrolase
   Digalacturonate + H2O ⇌ 2 D-Galacturonate  (cytosol)
   Genes: WP_002369493.1 or HMPREF9377_RS08325

3. Beta-2-1 fructan degradation, extracellular, EC 3.2.1.65
   2 H2O + Kestose (2 fru, 1 glc inulin-type fructo-oligosaccharide) → 2 D-Fructose + D-glucose  (extracellular space)

4. Beta-2-1 fructan degradation, extracellular, EC 3.2.1.65
   4 H2O + Kestopentaose (4 fru, 1 glc inulin-type fructo-oligosaccharide) → 4 D-Fructose + D-glucose  (extracellular space)

5. Beta-2-1 fructan degradation, extracellular, EC 3.2.1.65
   3 H2O + Kestotetraose (3 fru, 1 glc inulin-type fructo-oligosaccharide) → 3 D-Fructose + D-glucose  (extracellular space)

6. sucrose hydrolyzing enzyme, EC 3.2.1.26
   H2O + Sucrose → D-Fructose + D-glucose  (cytosol)
   Genes: WP_002369492.1

Genes: HMPREF9377_RS11655, WP_002369493.1, HMPREF9377_RS08325, WP_002369492.1

Subsystem: Plant polysaccharide degradation